Organism: Mus musculus
Category: Metabolic

Steps
1. NADH + Dihydroxyacetone phosphate + Hydrogen Ion => NAD + Glycerol 3-phosphate; enzyme: Glycerol-3-phosphate dehydrogenase [NAD(+)], cytoplasmic (Gpd1)
2. Stearoyl-CoA + Glycerol 3-phosphate => Coenzyme A + LPA(18:0/0:0); enzyme: Glycerol-3-phosphate acyltransferase 1, mitochondrial (Gpam)
3. Transport: LPA(18:0/0:0) [Mitochondrial Outer Membrane] => LPA(18:0/0:0) [Endoplasmic Reticulum Membrane]
4. LPA(18:0/0:0) + Eicosatetraenoyl-CoA => Coenzyme A + PA(18:0/20:4(8Z,11Z,14Z,17Z)); enzyme: 1-acyl-sn-glycerol-3-phosphate acyltransferase beta (Agpat2)
5. Water + PA(18:0/20:4(8Z,11Z,14Z,17Z)) => DG(18:0/20:4(8Z,11Z,14Z,17Z)/0:0) + Phosphate; enzyme: Phosphatidate phosphatase LPIN1 (Lpin1)
6. DG(18:0/20:4(8Z,11Z,14Z,17Z)/0:0) + Docosahexaenoyl-CoA => Coenzyme A + TG(18:0/20:4(8Z,11Z,14Z,17Z)/22:6(4Z,7Z,10Z,13Z,16Z,19Z)); enzyme: Diacylglycerol O-acyltransferase 1 (Dgat1)

Linked pathways
Glycolysis via Dihydroxyacetone phosphate

Proteins
Diacylglycerol O-acyltransferase 1 (Dgat1, Q9Z2A7); Glycerol-3-phosphate acyltransferase 1, mitochondrial (Gpam, Q61586); Phosphatidate phosphatase LPIN1 (Lpin1, Q91ZP3); 1-acyl-sn-glycerol-3-phosphate acyltransferase beta (Agpat2, Q8K3K7); Glycerol-3-phosphate dehydrogenase [NAD(+)], cytoplasmic (Gpd1, P13707)

Metabolites
Coenzyme A; DG(18:0/20:4(8Z,11Z,14Z,17Z)/0:0); Dihydroxyacetone phosphate; Docosahexaenoyl-CoA; Eicosatetraenoyl-CoA; Glycerol 3-phosphate; Hydrogen Ion; LPA(18:0/0:0); NAD; NADH; PA(18:0/20:4(8Z,11Z,14Z,17Z)); Phosphate; Stearoyl-CoA; TG(18:0/20:4(8Z,11Z,14Z,17Z)/22:6(4Z,7Z,10Z,13Z,16Z,19Z)); Water

Description
A triglyceride (TG, triacylglycerol, TAG, or triacylglyceride) is an ester derived from glycerol and three fatty acids. Triglycerides are the main constituents of body fat in humans and other animals, as well as vegetable fat. They are also present in the blood to enable the bidirectional transference of adipose fat and blood glucose from the liver, and are a major component of human skin oils (Wikipedia). De novo biosynthesis of triglycerides is also known as the phosphatidic acid pathway, and it is mainly associated with the liver and adipose tissue. All membrane-localized enzymes are coloured dark green in the image. First, dihydroxyacetone phosphate (or glycerone phosphate) from glycolysis is used by the cytosolic enzyme glycerol-3-phosphate dehydrogenase [NAD(+)] to synthesize sn-glycerol 3-phosphate. Second, the mitochondrial outer membrane enzyme glycerol-3-phosphate acyltransferase esterifies an acyl-group to the sn-1 position of sn-glycerol 3-phosphate to form 1-acyl-sn-glycerol 3-phosphate (lysophosphatidic acid or LPA). The next three steps are localized to the endoplasmic reticulum membrane. The enzyme 1-acyl-sn-glycerol-3-phosphate acyltransferase converts LPA into phosphatidic acid (1,2-diacyl-sn-glycerol 3-phosphate) by esterifying an acyl-group to the sn-2 position of the glycerol backbone. Next, magnesium-dependent phosphatidate phosphatase catalyzes the conversion of phosphatidic acid into diacylglycerol. Last, the enzyme diacylglycerol O-acyltransferase synthesizes triacylglycerol from diacylglycerol and a fatty acyl-CoA.

Pathway: De Novo Triacylglycerol Biosynthesis TG(18:0/20:4(8Z,11Z,14Z,17Z)/22:6(4Z,7Z,10Z,13Z,16Z,19Z)) (SMP0066039, PW067049)